One subsystem of AGORA2 Escherichia coli 93 0624, a genome-scale metabolic model of Escherichia coli 93 0624, version 2.01: 1153 reactions (part 6 of 6).

reaction | equation | compartment | EC | gene rule | PMID
SCH 57871 diffusion extracellular to periplasm | SCH 57871 [extracellular space] <=> SCH 57871 [periplasm] | several | - | - | -
selenite diffusion extracellular to periplasm | selenite [extracellular space] <=> selenite [periplasm] | several | - | - | -
selenate diffusion extracellular to periplasm | selenate [extracellular space] <=> selenate [periplasm] | several | - | - | -
D-serine diffusion extracellular to periplasm | D-serine [extracellular space] <=> D-serine [periplasm] | several | - | - | -
d_Serine transport via proton symport, periplasmatic | H+ [periplasm] + D-serine [periplasm] <=> H+ [cytosol] + D-serine [cytosol] | several | - | - | -
L-serine diffusion extracellular to periplasm | L-serine [extracellular space] <=> L-serine [periplasm] | several | - | - | -
Major Facilitator (Mfs) Tcdb:2.A.18.8.1, periplasmatic | H+ [periplasm] + L-serine [periplasm] => H+ [cytosol] + L-serine [cytosol] | several | - | - | -
Major Facilitator (Mfs) Tcdb:2.A.1.44.1, periplasmatic | L-serine [periplasm] <=> L-serine [cytosol] | several | - | - | -
Nw 1689 Acyl Glucuronide diffusion extracellular to periplasm | Nw 1689 Acyl Glucuronide [extracellular space] <=> Nw 1689 Acyl Glucuronide [periplasm] | several | - | - | -
Glucuronate transport in via proton symport Nw 1689 Acyl Glucuronide, periplasmatic | H+ [periplasm] + Nw 1689 Acyl Glucuronide [periplasm] => H+ [cytosol] + Nw 1689 Acyl Glucuronide [cytosol] | several | - | - | -
beta-glucuronidase reaction product export Nw 1689 (N-Dealkylated Safinamide), periplasmatic | Nw 1689 (N-Dealkylated Safinamide) [cytosol] => Nw 1689 (N-Dealkylated Safinamide) [periplasm] | several | - | - | -
Nw 1689 (N-Dealkylated Safinamide) diffusion extracellular to periplasm | Nw 1689 (N-Dealkylated Safinamide) [extracellular space] <=> Nw 1689 (N-Dealkylated Safinamide) [periplasm] | several | - | - | -
Sulfathiazole Glucuronide diffusion extracellular to periplasm | Sulfathiazole Glucuronide [extracellular space] <=> Sulfathiazole Glucuronide [periplasm] | several | - | - | -
Glucuronate transport in via proton symport Sulfathiazole Glucuronide, periplasmatic | H+ [periplasm] + Sulfathiazole Glucuronide [periplasm] => H+ [cytosol] + Sulfathiazole Glucuronide [cytosol] | several | - | - | -
beta-glucuronidase reaction product export Sulfathiazole, periplasmatic | Sulfathiazole [cytosol] => Sulfathiazole [periplasm] | several | - | - | -
Sulfathiazole diffusion extracellular to periplasm | Sulfathiazole [extracellular space] <=> Sulfathiazole [periplasm] | several | - | - | -
Siroheme diffusion extracellular to periplasm | Siroheme [extracellular space] <=> Siroheme [periplasm] | several | - | - | -
Siroheme transport via ABC system, periplasmatic | ATP [cytosol] + H2O [cytosol] + Siroheme [periplasm] => ADP [cytosol] + H+ [cytosol] + phosphate [cytosol] + Siroheme [cytosol] | several | - | - | -
simvastatin-acyl-glucuronide diffusion extracellular to periplasm | simvastatin-acyl-glucuronide [extracellular space] <=> simvastatin-acyl-glucuronide [periplasm] | several | - | - | -
Glucuronate transport in via proton symport simvastatin-acyl-glucuronide, periplasmatic | H+ [periplasm] + simvastatin-acyl-glucuronide [periplasm] => H+ [cytosol] + simvastatin-acyl-glucuronide [cytosol] | several | - | - | -
2-Sulfamoylacetylphenol Glucuronide diffusion extracellular to periplasm | 2-Sulfamoylacetylphenol Glucuronide [extracellular space] <=> 2-Sulfamoylacetylphenol Glucuronide [periplasm] | several | - | - | -
Glucuronate transport in via proton symport 2-Sulfamoylacetylphenol Glucuronide, periplasmatic | H+ [periplasm] + 2-Sulfamoylacetylphenol Glucuronide [periplasm] => H+ [cytosol] + 2-Sulfamoylacetylphenol Glucuronide [cytosol] | several | - | - | -
beta-glucuronidase reaction product export 2-Sulfamoylacetylphenol, periplasmatic | 2-Sulfamoylacetylphenol [cytosol] => 2-Sulfamoylacetylphenol [periplasm] | several | - | - | -
2-Sulfamoylacetylphenol diffusion extracellular to periplasm | 2-Sulfamoylacetylphenol [extracellular space] <=> 2-Sulfamoylacetylphenol [periplasm] | several | - | - | -
beta-glucuronidase reaction product export simvastatin dihydroxy acid form, periplasmatic | simvastatin dihydroxy acid form [cytosol] => simvastatin dihydroxy acid form [periplasm] | several | - | - | -
simvastatin dihydroxy acid form diffusion extracellular to periplasm | simvastatin dihydroxy acid form [extracellular space] <=> simvastatin dihydroxy acid form [periplasm] | several | - | - | -
SN38 glucuronide diffusion extracellular to periplasm | SN38 glucuronide [extracellular space] <=> SN38 glucuronide [periplasm] | several | - | - | -
Glucuronate transport in via proton symport SN38 glucuronide, periplasmatic | H+ [periplasm] + SN38 glucuronide [periplasm] => H+ [cytosol] + SN38 glucuronide [cytosol] | several | - | - | -
beta-glucuronidase reaction product export SN-38 (active metabolite of irinotecan), periplasmatic | SN-38 [cytosol] => SN-38 [periplasm] | several | - | - | -
SN-38 diffusion extracellular to periplasm | SN-38 [extracellular space] <=> SN-38 [periplasm] | several | - | - | -
sulfate diffusion extracellular to periplasm | sulfate [extracellular space] <=> sulfate [periplasm] | several | - | - | -
sulfate transport in via proton symport, periplasmatic | H+ [periplasm] + sulfate [periplasm] <=> H+ [cytosol] + sulfate [cytosol] | several | - | - | -
sulfate transport via ABC system, periplasmatic | ATP [cytosol] + H2O [cytosol] + sulfate [periplasm] => ADP [cytosol] + H+ [cytosol] + phosphate [cytosol] + sulfate [cytosol] | several | 3.6.3.25 | - | -
Spermidine diffusion extracellular to periplasm | Spermidine [extracellular space] <=> Spermidine [periplasm] | several | - | - | -
spermidine transport via ABC system, periplasmatic | ATP [cytosol] + H2O [cytosol] + Spermidine [periplasm] => ADP [cytosol] + H+ [cytosol] + phosphate [cytosol] + Spermidine [cytosol] | several | 3.6.3.31 | - | -
Sulfinpyrazone Glucuronide diffusion extracellular to periplasm | Sulfinpyrazone Glucuronide [extracellular space] <=> Sulfinpyrazone Glucuronide [periplasm] | several | - | - | -
Glucuronate transport in via proton symport Sulfinpyrazone Glucuronide, periplasmatic | H+ [periplasm] + Sulfinpyrazone Glucuronide [periplasm] => H+ [cytosol] + Sulfinpyrazone Glucuronide [cytosol] | several | - | - | -
Sulfinpyrazone Sulfone Glucuronide diffusion extracellular to periplasm | Sulfinpyrazone Sulfone Glucuronide [extracellular space] <=> Sulfinpyrazone Sulfone Glucuronide [periplasm] | several | - | - | -
Glucuronate transport in via proton symport Sulfinpyrazone Sulfone Glucuronide, periplasmatic | H+ [periplasm] + Sulfinpyrazone Sulfone Glucuronide [periplasm] => H+ [cytosol] + Sulfinpyrazone Sulfone Glucuronide [cytosol] | several | - | - | -
beta-glucuronidase reaction product export Sulfinpyrazone Sulfone, periplasmatic | Sulfinpyrazone Sulfone [cytosol] => Sulfinpyrazone Sulfone [periplasm] | several | - | - | -
Sulfinpyrazone Sulfone diffusion extracellular to periplasm | Sulfinpyrazone Sulfone [extracellular space] <=> Sulfinpyrazone Sulfone [periplasm] | several | - | - | -
beta-glucuronidase reaction product export Sulfinpyrazone, periplasmatic | Sulfinpyrazone [cytosol] => Sulfinpyrazone [periplasm] | several | - | - | -
Sulfinpyrazone diffusion extracellular to periplasm | Sulfinpyrazone [extracellular space] <=> Sulfinpyrazone [periplasm] | several | - | - | -
Sitagliptin M3 (Ether Glucuronide Conjugate Of A Hydroxylated Derivative) diffusion extracellular to periplasm | Sitagliptin M3 (Ether Glucuronide Conjugate Of A Hydroxylated Derivative) [extracellular space] <=> Sitagliptin M3 (Ether Glucuronide Conjugate Of A Hydroxylated Derivative) [periplasm] | several | - | - | -
Glucuronate transport in via proton symport Sitagliptin M3 (Ether Glucuronide Conjugate Of A Hydroxylated Derivative), periplasm... <Preview truncated at 128 characters> | H+ [periplasm] + Sitagliptin M3 (Ether Glucuronide Conjugate Of A Hydroxylated Derivative) [periplasm] => H+ [cytosol] + Sitagliptin M3 (Ether Glucuronide Conjugate Of A Hydroxylated Derivative) [cytosol] | several | - | - | -
Sitagliptin M4 (N-Carbomyl Glucuronide Conjugate) diffusion extracellular to periplasm | Sitagliptin M4 (N-Carbomyl Glucuronide Conjugate) [extracellular space] <=> Sitagliptin M4 (N-Carbomyl Glucuronide Conjugate) [periplasm] | several | - | - | -
Glucuronate transport in via proton symport Sitagliptin M4 (N-Carbomyl Glucuronide Conjugate), periplasmatic | H+ [periplasm] + Sitagliptin M4 (N-Carbomyl Glucuronide Conjugate) [periplasm] => H+ [cytosol] + Sitagliptin M4 (N-Carbomyl Glucuronide Conjugate) [cytosol] | several | - | - | -
beta-glucuronidase reaction product export Sitagliptin, periplasmatic | Sitagliptin [cytosol] => Sitagliptin [periplasm] | several | - | - | -
Sitagliptin diffusion extracellular to periplasm | Sitagliptin [extracellular space] <=> Sitagliptin [periplasm] | several | - | - | -
Stachyose diffusion extracellular to periplasm | Stachyose [extracellular space] <=> Stachyose [periplasm] | several | - | - | -
stachyose transport via ABC system (import), periplasmatic | ATP [cytosol] + H2O [cytosol] + Stachyose [periplasm] => ADP [cytosol] + H+ [cytosol] + phosphate [cytosol] + Stachyose [cytosol] | several | - | - | -
Sucrose diffusion extracellular to periplasm | Sucrose [extracellular space] <=> Sucrose [periplasm] | several | - | - | -
sucrose transport via PEP:Pyr PTS, periplasmatic | Phosphoenolpyruvate [cytosol] + Sucrose [periplasm] => Pyruvate [cytosol] + Sucrose 6-phosphate [cytosol] | several | - | - | -
sulfoacetate diffusion extracellular to periplasm | sulfoacetate [extracellular space] <=> sulfoacetate [periplasm] | several | - | - | -
sulfoacetate transport via ABC system, periplasmatic | ATP [cytosol] + H2O [cytosol] + sulfoacetate [periplasm] => ADP [cytosol] + H+ [cytosol] + phosphate [cytosol] + sulfoacetate [cytosol] | several | - | - | -
S-4-Hydroxywarfarin Glucuronate diffusion extracellular to periplasm | S-4-Hydroxywarfarin Glucuronate [extracellular space] <=> S-4-Hydroxywarfarin Glucuronate [periplasm] | several | - | - | -
Glucuronate transport in via proton symport S-4-Hydroxywarfarin Glucuronate, periplasmatic | S-4-Hydroxywarfarin Glucuronate [periplasm] + H+ [periplasm] => S-4-Hydroxywarfarin Glucuronate [cytosol] + H+ [cytosol] | several | - | - | -
beta-glucuronidase reaction product export S-4-Hydroxywarfarin, periplasmatic | S-4-Hydroxywarfarin [cytosol] => S-4-Hydroxywarfarin [periplasm] | several | - | - | -
S-4-Hydroxywarfarin diffusion extracellular to periplasm | S-4-Hydroxywarfarin [extracellular space] <=> S-4-Hydroxywarfarin [periplasm] | several | - | - | -
S-6-Hydroxywarfarin Glucuronate diffusion extracellular to periplasm | S-6-Hydroxywarfarin Glucuronate [extracellular space] <=> S-6-Hydroxywarfarin Glucuronate [periplasm] | several | - | - | -
Glucuronate transport in via proton symport S-6-Hydroxywarfarin Glucuronate, periplasmatic | S-6-Hydroxywarfarin Glucuronate [periplasm] + H+ [periplasm] => S-6-Hydroxywarfarin Glucuronate [cytosol] + H+ [cytosol] | several | - | - | -
beta-glucuronidase reaction product export S-6-Hydroxywarfarin, periplasmatic | S-6-Hydroxywarfarin [cytosol] => S-6-Hydroxywarfarin [periplasm] | several | - | - | -
S-6-Hydroxywarfarin diffusion extracellular to periplasm | S-6-Hydroxywarfarin [extracellular space] <=> S-6-Hydroxywarfarin [periplasm] | several | - | - | -
D-Tagaturonate diffusion extracellular to periplasm | D-Tagaturonate [extracellular space] <=> D-Tagaturonate [periplasm] | several | - | - | -
D-Tagaturonate transport via ABC system, periplasmatic | ATP [cytosol] + H2O [cytosol] + D-Tagaturonate [periplasm] => ADP [cytosol] + H+ [cytosol] + phosphate [cytosol] + D-Tagaturonate [cytosol] | several | - | - | -
N-(2-Methyl-3-Chlorophenyl)-Anthranilic Acid diffusion extracellular to periplasm | N-(2-Methyl-3-Chlorophenyl)-Anthranilic Acid [extracellular space] <=> N-(2-Methyl-3-Chlorophenyl)-Anthranilic Acid [periplasm] | several | - | - | -
Glucuronate transport in via proton symport N-(2-Methyl-3-Chlorophenyl)-Anthranilic Acid, periplasmatic | H+ [periplasm] + N-(2-Methyl-3-Chlorophenyl)-Anthranilic Acid [periplasm] => H+ [cytosol] + N-(2-Methyl-3-Chlorophenyl)-Anthranilic Acid [cytosol] | several | - | - | -
Taurine diffusion extracellular to periplasm | Taurine [extracellular space] <=> Taurine [periplasm] | several | - | - | -
taurine transport via ABC system, periplasmatic | ATP [cytosol] + H2O [cytosol] + Taurine [periplasm] => ADP [cytosol] + H+ [cytosol] + phosphate [cytosol] + Taurine [cytosol] | several | 3.6.3.36 | - | -
Taurocholate diffusion extracellular to periplasm | taurocholate [extracellular space] <=> taurocholate [periplasm] | several | - | - | -
taurochenodeoxycholate diffusion extracellular to periplasm | taurochenodeoxycholate [extracellular space] <=> taurochenodeoxycholate [periplasm] | several | - | - | -
Taurodeoxycholic acid diffusion extracellular to periplasm | Taurodeoxycholic acid [extracellular space] <=> Taurodeoxycholic acid [periplasm] | several | - | - | -
Troglitazone Glucuronide diffusion extracellular to periplasm | Troglitazone Glucuronide [extracellular space] <=> Troglitazone Glucuronide [periplasm] | several | - | - | -
Glucuronate transport in via proton symport Troglitazone Glucuronide, periplasmatic | H+ [periplasm] + Troglitazone Glucuronide [periplasm] => H+ [cytosol] + Troglitazone Glucuronide [cytosol] | several | - | - | -
beta-glucuronidase reaction product export Troglitazone, periplasmatic | Troglitazone [cytosol] => Troglitazone [periplasm] | several | - | - | -
Troglitazone diffusion extracellular to periplasm | Troglitazone [extracellular space] <=> Troglitazone [periplasm] | several | - | - | -
Tetrahydrofolate secretion, periplasmatic | 5,6,7,8-Tetrahydrofolate [cytosol] => 5,6,7,8-Tetrahydrofolate [periplasm] | several | - | - | -
5,6,7,8-Tetrahydrofolate diffusion extracellular to periplasm | 5,6,7,8-Tetrahydrofolate [extracellular space] <=> 5,6,7,8-Tetrahydrofolate [periplasm] | several | - | - | -
Thiamin diffusion extracellular to periplasm | Thiamin [extracellular space] <=> Thiamin [periplasm] | several | - | - | -
thiamine transport via ABC system, periplasmatic | ATP [cytosol] + H2O [cytosol] + Thiamin [periplasm] => ADP [cytosol] + H+ [cytosol] + phosphate [cytosol] + Thiamin [cytosol] | several | - | - | -
Thiamine export via diffusion, periplasmatic | Thiamin [cytosol] => Thiamin [periplasm] | several | - | - | -
L-threonine diffusion extracellular to periplasm | L-threonine [extracellular space] <=> L-threonine [periplasm] | several | - | - | -
L-threonine reversible transport via proton symport, periplasmatic | H+ [periplasm] + L-threonine [periplasm] <=> H+ [cytosol] + L-threonine [cytosol] | several | - | - | -
beta-glucuronidase reaction product export thiomethyl-sulphoxide-conjugate-acetaminophen, periplasmatic | thiomethyl-sulphoxide-conjugate-acetaminophen [cytosol] => thiomethyl-sulphoxide-conjugate-acetaminophen [periplasm] | several | - | - | -
thiomethyl-sulphoxide-conjugate-acetaminophen diffusion extracellular to periplasm | thiomethyl-sulphoxide-conjugate-acetaminophen [extracellular space] <=> thiomethyl-sulphoxide-conjugate-acetaminophen [periplasm] | several | - | - | -
Thymidine diffusion extracellular to periplasm | Thymidine [extracellular space] <=> Thymidine [periplasm] | several | - | - | -
Thymidine Transport in via Proton Symport Reversible, periplasmatic | H+ [periplasm] + Thymidine [periplasm] <=> H+ [cytosol] + Thymidine [cytosol] | several | - | - | -
Thymidine Transport in via Sodium Symport, periplasmatic | Sodium [periplasm] + Thymidine [periplasm] => Sodium [cytosol] + Thymidine [cytosol] | several | - | - | -
beta-glucuronidase reaction product export Tolfenamic Acid 1A, periplasmatic | Tolfenamic Acid 1A [cytosol] => Tolfenamic Acid 1A [periplasm] | several | - | - | -
Tolfenamic Acid 1A diffusion extracellular to periplasm | Tolfenamic Acid 1A [extracellular space] <=> Tolfenamic Acid 1A [periplasm] | several | - | - | -
beta-glucuronidase reaction product export Tolfenamic Acid 1B, periplasmatic | Tolfenamic Acid 1B [cytosol] => Tolfenamic Acid 1B [periplasm] | several | - | - | -
Tolfenamic Acid 1B diffusion extracellular to periplasm | Tolfenamic Acid 1B [extracellular space] <=> Tolfenamic Acid 1B [periplasm] | several | - | - | -
beta-glucuronidase reaction product export Tolfenamic Acid 1X, periplasmatic | Tolfenamic Acid 1X [cytosol] => Tolfenamic Acid 1X [periplasm] | several | - | - | -
Tolfenamic Acid 1X diffusion extracellular to periplasm | Tolfenamic Acid 1X [extracellular space] <=> Tolfenamic Acid 1X [periplasm] | several | - | - | -
beta-glucuronidase reaction product export Tolfenamic Acid 2A, periplasmatic | Tolfenamic Acid 2A [cytosol] => Tolfenamic Acid 2A [periplasm] | several | - | - | -
Tolfenamic Acid 2A diffusion extracellular to periplasm | Tolfenamic Acid 2A [extracellular space] <=> Tolfenamic Acid 2A [periplasm] | several | - | - | -
beta-glucuronidase reaction product export Tolfenamic Acid 2, periplasmatic | Tolfenamic Acid 2 [cytosol] => Tolfenamic Acid 2 [periplasm] | several | - | - | -
Tolfenamic Acid 2 diffusion extracellular to periplasm | Tolfenamic Acid 2 [extracellular space] <=> Tolfenamic Acid 2 [periplasm] | several | - | - | -
beta-glucuronidase reaction product export Tolfenamic Acid 3, periplasmatic | Tolfenamic Acid 3 [cytosol] => Tolfenamic Acid 3 [periplasm] | several | - | - | -
Tolfenamic Acid 3 diffusion extracellular to periplasm | Tolfenamic Acid 3 [extracellular space] <=> Tolfenamic Acid 3 [periplasm] | several | - | - | -
beta-glucuronidase reaction product export Tolfenamic Acid 4, periplasmatic | Tolfenamic Acid 4 [cytosol] => Tolfenamic Acid 4 [periplasm] | several | - | - | -
Tolfenamic Acid 4 diffusion extracellular to periplasm | Tolfenamic Acid 4 [extracellular space] <=> Tolfenamic Acid 4 [periplasm] | several | - | - | -
N-(2-Hydroxymethyl-3-Chlorophenyl)-Anthranilic Acid  diffusion extracellular to periplasm | N-(2-Hydroxymethyl-3-Chlorophenyl)-Anthranilic Acid [extracellular space] <=> N-(2-Hydroxymethyl-3-Chlorophenyl)-Anthranilic Acid [periplasm] | several | - | - | -
Glucuronate transport in via proton symport N-(2-Hydroxymethyl-3-Chlorophenyl)-Anthranilic Acid, periplasmatic | H+ [periplasm] + N-(2-Hydroxymethyl-3-Chlorophenyl)-Anthranilic Acid [periplasm] => H+ [cytosol] + N-(2-Hydroxymethyl-3-Chlorophenyl)-Anthranilic Acid [cytosol] | several | - | - | -
N-(2-Hydroxymethyl-3-Chloro-4-Hydroxyphenyl)-Anthranilic Acid  diffusion extracellular to periplasm | N-(2-Hydroxymethyl-3-Chloro-4-Hydroxyphenyl)-Anthranilic Acid [extracellular space] <=> N-(2-Hydroxymethyl-3-Chloro-4-Hydroxyphenyl)-Anthranilic Acid [periplasm] | several | - | - | -
Glucuronate transport in via proton symport N-(2-Hydroxymethyl-3-Chloro-4-Hydroxyphenyl)-Anthranilic Acid, periplasmatic | H+ [periplasm] + N-(2-Hydroxymethyl-3-Chloro-4-Hydroxyphenyl)-Anthranilic Acid [periplasm] => H+ [cytosol] + N-(2-Hydroxymethyl-3-Chloro-4-Hydroxyphenyl)-Anthranilic Acid [cytosol] | several | - | - | -
N-(2-Formyl-3-Chlorophenyl) Anthranilic Acid  diffusion extracellular to periplasm | N-(2-Formyl-3-Chlorophenyl) Anthranilic Acid [extracellular space] <=> N-(2-Formyl-3-Chlorophenyl) Anthranilic Acid [periplasm] | several | - | - | -
Glucuronate transport in via proton symport N-(2-Formyl-3-Chlorophenyl) Anthranilic Acid, periplasmatic | H+ [periplasm] + N-(2-Formyl-3-Chlorophenyl) Anthranilic Acid [periplasm] => H+ [cytosol] + N-(2-Formyl-3-Chlorophenyl) Anthranilic Acid [cytosol] | several | - | - | -
Tolfenamic Acid M4A diffusion extracellular to periplasm | Tolfenamic Acid M4A [extracellular space] <=> Tolfenamic Acid M4A [periplasm] | several | - | - | -
Glucuronate transport in via proton symport Tolfenamic Acid M4A, periplasmatic | H+ [periplasm] + Tolfenamic Acid M4A [periplasm] => H+ [cytosol] + Tolfenamic Acid M4A [cytosol] | several | - | - | -
N-(2-Methyl-3- Chloro-4-Hydroxyphenyl)-Anthranilic Acid  diffusion extracellular to periplasm | N-(2-Methyl-3- Chloro-4-Hydroxyphenyl)-Anthranilic Acid [extracellular space] <=> N-(2-Methyl-3- Chloro-4-Hydroxyphenyl)-Anthranilic Acid [periplasm] | several | - | - | -
Glucuronate transport in via proton symport N-(2-Methyl-3- Chloro-4-Hydroxyphenyl)-Anthranilic Acid, periplasmatic | H+ [periplasm] + N-(2-Methyl-3- Chloro-4-Hydroxyphenyl)-Anthranilic Acid [periplasm] => H+ [cytosol] + N-(2-Methyl-3- Chloro-4-Hydroxyphenyl)-Anthranilic Acid [cytosol] | several | - | - | -
Tolfenamic Acid M5A diffusion extracellular to periplasm | Tolfenamic Acid M5A [extracellular space] <=> Tolfenamic Acid M5A [periplasm] | several | - | - | -
Glucuronate transport in via proton symport Tolfenamic Acid M5A, periplasmatic | H+ [periplasm] + Tolfenamic Acid M5A [periplasm] => H+ [cytosol] + Tolfenamic Acid M5A [cytosol] | several | - | - | -
Tolfenamic Acid M5B diffusion extracellular to periplasm | Tolfenamic Acid M5B [extracellular space] <=> Tolfenamic Acid M5B [periplasm] | several | - | - | -
Glucuronate transport in via proton symport Tolfenamic Acid M5B, periplasmatic | H+ [periplasm] + Tolfenamic Acid M5B [periplasm] => H+ [cytosol] + Tolfenamic Acid M5B [cytosol] | several | - | - | -
N-(2-Methyl-3-Chloro-5-Hydroxyphenyl)-Anthranilic Acid  diffusion extracellular to periplasm | N-(2-Methyl-3-Chloro-5-Hydroxyphenyl)-Anthranilic Acid [extracellular space] <=> N-(2-Methyl-3-Chloro-5-Hydroxyphenyl)-Anthranilic Acid [periplasm] | several | - | - | -
Glucuronate transport in via proton symport N-(2-Methyl-3-Chloro-5-Hydroxyphenyl)-Anthranilic Acid, periplasmatic | H+ [periplasm] + N-(2-Methyl-3-Chloro-5-Hydroxyphenyl)-Anthranilic Acid [periplasm] => H+ [cytosol] + N-(2-Methyl-3-Chloro-5-Hydroxyphenyl)-Anthranilic Acid [cytosol] | several | - | - | -
beta-glucuronidase reaction product export N-(2-Methyl-3-Chloro-5-Hydroxyphenyl)-Anthranilic Acid, periplasmatic | N-(2-Methyl-3-Chloro-5-Hydroxyphenyl)-Anthranilic Acid [cytosol] => N-(2-Methyl-3-Chloro-5-Hydroxyphenyl)-Anthranilic Acid [periplasm] | several | - | - | -
N-(2-Carboxy-3-Chlorophenyl)-Anthranilic Acid  diffusion extracellular to periplasm | N-(2-Carboxy-3-Chlorophenyl)-Anthranilic Acid [extracellular space] <=> N-(2-Carboxy-3-Chlorophenyl)-Anthranilic Acid [periplasm] | several | - | - | -
Glucuronate transport in via proton symport N-(2-Carboxy-3-Chlorophenyl)-Anthranilic Acid, periplasmatic | H+ [periplasm] + N-(2-Carboxy-3-Chlorophenyl)-Anthranilic Acid [periplasm] => H+ [cytosol] + N-(2-Carboxy-3-Chlorophenyl)-Anthranilic Acid [cytosol] | several | - | - | -
N-(2-Methyl-3-Chloro-4-Metoxyphenyl)-Anthranilic Acid  diffusion extracellular to periplasm | N-(2-Methyl-3-Chloro-4-Metoxyphenyl)-Anthranilic Acid [extracellular space] <=> N-(2-Methyl-3-Chloro-4-Metoxyphenyl)-Anthranilic Acid [periplasm] | several | - | - | -
Glucuronate transport in via proton symport N-(2-Methyl-3-Chloro-4-Metoxyphenyl)-Anthranilic Acid, periplasmatic | H+ [periplasm] + N-(2-Methyl-3-Chloro-4-Metoxyphenyl)-Anthranilic Acid [periplasm] => H+ [cytosol] + N-(2-Methyl-3-Chloro-4-Metoxyphenyl)-Anthranilic Acid [cytosol] | several | - | - | -
beta-glucuronidase reaction product export Tolfenamic Acid, periplasmatic | Tolfenamic Acid [cytosol] => Tolfenamic Acid [periplasm] | several | - | - | -
Tolfenamic Acid diffusion extracellular to periplasm | Tolfenamic Acid [extracellular space] <=> Tolfenamic Acid [periplasm] | several | - | - | -
Telmisartan Glucuronide diffusion extracellular to periplasm | Telmisartan Glucuronide [extracellular space] <=> Telmisartan Glucuronide [periplasm] | several | - | - | -
Glucuronate transport in via proton symport Telmisartan Glucuronide, periplasmatic | H+ [periplasm] + Telmisartan Glucuronide [periplasm] => H+ [cytosol] + Telmisartan Glucuronide [cytosol] | several | - | - | -
beta-glucuronidase reaction product export Telmisartan, periplasmatic | Telmisartan [cytosol] => Telmisartan [periplasm] | several | - | - | -
Telmisartan diffusion extracellular to periplasm | Telmisartan [extracellular space] <=> Telmisartan [periplasm] | several | - | - | -
beta-glucuronidase reaction product export thiomethyl-conjugate-acetaminophen, periplasmatic | thiomethyl-conjugate-acetaminophen [cytosol] => thiomethyl-conjugate-acetaminophen [periplasm] | several | - | - | -
thiomethyl-conjugate-acetaminophen diffusion extracellular to periplasm | thiomethyl-conjugate-acetaminophen [extracellular space] <=> thiomethyl-conjugate-acetaminophen [periplasm] | several | - | - | -
Trimethylamine N-oxide diffusion extracellular to periplasm | Trimethylamine N-oxide [extracellular space] <=> Trimethylamine N-oxide [periplasm] | several | - | - | -
trimethylamine diffusion extracellular to periplasm | trimethylamine [extracellular space] <=> trimethylamine [periplasm] | several | - | - | -
Tolcapone N-Acetyl Amino Glucuronide diffusion extracellular to periplasm | Tolcapone N-Acetyl Amino Glucuronide [extracellular space] <=> Tolcapone N-Acetyl Amino Glucuronide [periplasm] | several | - | - | -
Glucuronate transport in via proton symport Tolcapone N-Acetyl Amino Glucuronide, periplasmatic | H+ [periplasm] + Tolcapone N-Acetyl Amino Glucuronide [periplasm] => H+ [cytosol] + Tolcapone N-Acetyl Amino Glucuronide [cytosol] | several | - | - | -
beta-glucuronidase reaction product export Tolcapone N-Acetyl Amino Metabolite, periplasmatic | Tolcapone N-Acetyl Amino Metabolite [cytosol] => Tolcapone N-Acetyl Amino Metabolite [periplasm] | several | - | - | -
Tolcapone N-Acetyl Amino Metabolite diffusion extracellular to periplasm | Tolcapone N-Acetyl Amino Metabolite [extracellular space] <=> Tolcapone N-Acetyl Amino Metabolite [periplasm] | several | - | - | -
Tolcapone Amine Glucuronide diffusion extracellular to periplasm | Tolcapone Amine Glucuronide [extracellular space] <=> Tolcapone Amine Glucuronide [periplasm] | several | - | - | -
Glucuronate transport in via proton symport Tolcapone Amine Glucuronide, periplasmatic | H+ [periplasm] + Tolcapone Amine Glucuronide [periplasm] => H+ [cytosol] + Tolcapone Amine Glucuronide [cytosol] | several | - | - | -
beta-glucuronidase reaction product export Tolcapone Amine Derivative, periplasmatic | Tolcapone Amine Derivative [cytosol] => Tolcapone Amine Derivative [periplasm] | several | - | - | -
Tolcapone Amine Derivative diffusion extracellular to periplasm | Tolcapone Amine Derivative [extracellular space] <=> Tolcapone Amine Derivative [periplasm] | several | - | - | -
Tolcapone 3-Beta-D-Glucuronide diffusion extracellular to periplasm | Tolcapone 3-Beta-D-Glucuronide [extracellular space] <=> Tolcapone 3-Beta-D-Glucuronide [periplasm] | several | - | - | -
Glucuronate transport in via proton symport Tolcapone 3-Beta-D-Glucuronide, periplasmatic | H+ [periplasm] + Tolcapone 3-Beta-D-Glucuronide [periplasm] => H+ [cytosol] + Tolcapone 3-Beta-D-Glucuronide [cytosol] | several | - | - | -
beta-glucuronidase reaction product export Tolcapone?Ñ?è, periplasmatic | Tolcapone [cytosol] => Tolcapone [periplasm] | several | - | - | -
Tolcapone?Ñ?è diffusion extracellular to periplasm | Tolcapone [extracellular space] <=> Tolcapone [periplasm] | several | - | - | -
beta-glucuronidase reaction product export Tempol Hydroxylamine, periplasmatic | Tempol Hydroxylamine [cytosol] => Tempol Hydroxylamine [periplasm] | several | - | - | -
Tempol Hydroxylamine diffusion extracellular to periplasm | Tempol Hydroxylamine [extracellular space] <=> Tempol Hydroxylamine [periplasm] | several | - | - | -
Tempol 1-O-Glucuronide And 4-O-Glucoside diffusion extracellular to periplasm | Tempol 1-O-Glucuronide And 4-O-Glucoside [extracellular space] <=> Tempol 1-O-Glucuronide And 4-O-Glucoside [periplasm] | several | - | - | -
Glucuronate transport in via proton symport Tempol 1-O-Glucuronide And 4-O-Glucoside, periplasmatic | H+ [periplasm] + Tempol 1-O-Glucuronide And 4-O-Glucoside [periplasm] => H+ [cytosol] + Tempol 1-O-Glucuronide And 4-O-Glucoside [cytosol] | several | - | - | -
Tempol 4-O-Glucuronide diffusion extracellular to periplasm | Tempol 4-O-Glucuronide [extracellular space] <=> Tempol 4-O-Glucuronide [periplasm] | several | - | - | -
Glucuronate transport in via proton symport Tempol 4-O-Glucuronide, periplasmatic | H+ [periplasm] + Tempol 4-O-Glucuronide [periplasm] => H+ [cytosol] + Tempol 4-O-Glucuronide [cytosol] | several | - | - | -
beta-glucuronidase reaction product export Tempol 4-O-Glucoside, periplasmatic | Tempol 4-O-Glucoside [cytosol] => Tempol 4-O-Glucoside [periplasm] | several | - | - | -
Tempol 4-O-Glucoside diffusion extracellular to periplasm | Tempol 4-O-Glucoside [extracellular space] <=> Tempol 4-O-Glucoside [periplasm] | several | - | - | -
Trehalose diffusion extracellular to periplasm | Trehalose [extracellular space] <=> Trehalose [periplasm] | several | - | - | -
trehalose transport via PEP:Pyr PTS, periplasmatic | Phosphoenolpyruvate [cytosol] + Trehalose [periplasm] => Pyruvate [cytosol] + alpha,alpha-Trehalose 6-phosphate [cytosol] | several | 2.7.1.69 | - | -
L-tryptophan diffusion extracellular to periplasm | L-tryptophan [extracellular space] <=> L-tryptophan [periplasm] | several | - | - | -
L-tryptophan reversible transport via proton symport, periplasmatic | H+ [periplasm] + L-tryptophan [periplasm] <=> H+ [cytosol] + L-tryptophan [cytosol] | several | - | - | -
thiomethyl-sulphoxide-acetaminophen-glucuronide diffusion extracellular to periplasm | thiomethyl-sulphoxide-acetaminophen-glucuronide [extracellular space] <=> thiomethyl-sulphoxide-acetaminophen-glucuronide [periplasm] | several | - | - | -
Glucuronate transport in via proton symport thiomethyl-sulphoxide-acetaminophen-glucuronide, periplasmatic | H+ [periplasm] + thiomethyl-sulphoxide-acetaminophen-glucuronide [periplasm] => H+ [cytosol] + thiomethyl-sulphoxide-acetaminophen-glucuronide [cytosol] | several | - | - | -
thiosulfate(2-) diffusion extracellular to periplasm | thiosulfate(2-) [extracellular space] <=> thiosulfate(2-) [periplasm] | several | - | - | -
thiosulfate transport via ABC system, periplasmatic | ATP [cytosol] + H2O [cytosol] + thiosulfate(2-) [periplasm] => ADP [cytosol] + H+ [cytosol] + phosphate [cytosol] + thiosulfate(2-) [cytosol] | several | 3.6.3.25 | - | -
tetradecanoate (n-C14:0) diffusion extracellular to periplasm | tetradecanoate (n-C14:0) [extracellular space] <=> tetradecanoate (n-C14:0) [periplasm] | several | - | - | -
Tetradecanoate transport via proton symport, periplasmatic | H+ [periplasm] + tetradecanoate (n-C14:0) [periplasm] => H+ [cytosol] + tetradecanoate (n-C14:0) [cytosol] | several | - | - | -
L-tyrosine diffusion extracellular to periplasm | L-tyrosine [extracellular space] <=> L-tyrosine [periplasm] | several | - | - | -
L-tyrosine reversible transport via proton symport, periplasmatic | H+ [periplasm] + L-tyrosine [periplasm] <=> H+ [cytosol] + L-tyrosine [cytosol] | several | - | - | -
uracil diffusion extracellular to periplasm | uracil [extracellular space] <=> uracil [periplasm] | several | - | - | -
uracil transport in via proton symport, periplasmatic | H+ [periplasm] + uracil [periplasm] => H+ [cytosol] + uracil [cytosol] | several | - | - | -
Uridine diffusion extracellular to periplasm | Uridine [extracellular space] <=> Uridine [periplasm] | several | - | - | -
Uridine Transport in via Proton Symport Reversible, periplasmatic | H+ [periplasm] + Uridine [periplasm] <=> H+ [cytosol] + Uridine [cytosol] | several | - | - | -
Uridine Transport in via Sodium Symport, periplasmatic | Sodium [periplasm] + Uridine [periplasm] => Sodium [cytosol] + Uridine [cytosol] | several | - | - | -
L-valine diffusion extracellular to periplasm | L-valine [extracellular space] <=> L-valine [periplasm] | several | - | - | -
L-valine transport via ABC system, periplasmatic | ATP [cytosol] + H2O [cytosol] + L-valine [periplasm] => ADP [cytosol] + H+ [cytosol] + phosphate [cytosol] + L-valine [cytosol] | several | - | - | -
L-valine reversible transport via proton symport, periplasmatic | H+ [periplasm] + L-valine [periplasm] <=> H+ [cytosol] + L-valine [cytosol] | several | - | - | -
Xanthine diffusion extracellular to periplasm | Xanthine [extracellular space] <=> Xanthine [periplasm] | several | - | - | -
xanthine transport in via proton symport, periplasmatic | H+ [periplasm] + Xanthine [periplasm] => H+ [cytosol] + Xanthine [cytosol] | several | - | - | -
xanthosine diffusion extracellular to periplasm | xanthosine [extracellular space] <=> xanthosine [periplasm] | several | - | - | -
Xanthosine transport via proton symport (periplasm), periplasmatic | H+ [periplasm] + xanthosine [periplasm] <=> H+ [cytosol] + xanthosine [cytosol] | several | - | - | -
aldehydo-D-xylose diffusion extracellular to periplasm | aldehydo-D-xylose [extracellular space] <=> aldehydo-D-xylose [periplasm] | several | - | - | -
D-xylose transport via ABC system, periplasmatic | ATP [cytosol] + H2O [cytosol] + aldehydo-D-xylose [periplasm] => ADP [cytosol] + H+ [cytosol] + phosphate [cytosol] + aldehydo-D-xylose [cytosol] | several | - | - | -
D-Xylose Reversible Transport, periplasmatic | aldehydo-D-xylose [periplasm] <=> aldehydo-D-xylose [cytosol] | several | - | - | -
Zinc diffusion extracellular to periplasm | Zinc [extracellular space] <=> Zinc [periplasm] | several | - | - | -
zinc transport via ABC system, periplasmatic | ATP [cytosol] + H2O [cytosol] + Zinc [periplasm] => ADP [cytosol] + H+ [cytosol] + phosphate [cytosol] + Zinc [cytosol] | several | 3.6.3.5 | - | -

Subsystem: Transport, periplasmatic